SRR9274819.asm1 (Gibbons-Lab/2021_microbiome_course_data): Nucleotides
Organism: an organism or community that the file does not name
3 reactions and 1 gene.
The model file names no subsystems; reactions are grouped by the subsystem or pathway that their identifiers have in BiGG, VMH, KEGG or MetaCyc, so a group may be only a fragment of its pathway.

- DAMP + DATP <-> 2 DADP in the cytosol. Adenylate kinase (d form), encoded by k141_23_83.
- CMP + CTP <-> 2 CDP in the cytosol. Adenylate kinase, encoded by k141_23_83.
- CTP + DCMP <-> CDP + DCDP in the cytosol. Adenylate kinase, encoded by k141_23_83.